One subsystem of Eggerthella_lenta_DSM11863 (turnbaughlab/2022_Elenta_metabolicReconstructions), a genome-scale metabolic model of Eggerthella lenta: 3 reactions and 10 genes.

1. NG,NG-Dimethyl-L-arginine dimethylamidohydrolase
   NG,NG-Dimethyl-L-arginine + H2O <-> L-citrulline + Dimethylamine  (cytosol)
   Genes: Eggerthella_lenta_DSM11863.CDS.2435_CDS or Eggerthella_lenta_DSM11863.CDS.1421_CDS or Eggerthella_lenta_DSM11863.CDS.1421 or Eggerthella_lenta_DSM11863.CDS.2435

2. triphosphoribosyl-dephospho-CoA synthase
   ATP + Dephospho-CoA + H+ <-> Adenine + 2-(5-triphosphoribosyl)-3-dephospho-CoA  (cytosol)
   Genes: Eggerthella_lenta_DSM11863.CDS.339 or Eggerthella_lenta_DSM11863.CDS.2143 or Eggerthella_lenta_DSM11863.CDS.2143_CDS or Eggerthella_lenta_DSM11863.CDS.339_CDS

3. Peptide-methionine thioredoxin-disulfide S-oxidoreductase
   H2O + Peptide-L-methionine + Oxidized thioredoxin <-> Peptide-L-methionine (R)-S-oxide + Reduced thioredoxin  (cytosol)
   Genes: Eggerthella_lenta_DSM11863.CDS.2921_CDS or Eggerthella_lenta_DSM11863.CDS.2921

Subsystem: Others